A KEGG organism pathway
Organism: Staphylococcus aureus subsp. aureus ED133 (Prokaryotes > Bacteria > Bacilli > Staphylococcus)
Derived from the reference map by orthology, which does not show that the pathway is active here.

Reactions
- 3-Oxo-OPC8-CoA => OPC6-CoA. OPC6-CoA + Acetyl-CoA <=> CoA + 3-Oxo-OPC8-CoA (R07891, EC 2.3.1.16). Catalysed by acetyl-CoA acyltransferase: SAOV_0168.
- 3-Oxo-OPC6-CoA => OPC4-CoA. OPC4-CoA + Acetyl-CoA <=> CoA + 3-Oxo-OPC6-CoA (R07895, EC 2.3.1.16). Catalysed by acetyl-CoA acyltransferase: SAOV_0168.
- 3-Oxo-OPC4-CoA => (+)-7-Isojasmonic acid CoA. (+)-7-Isojasmonic acid CoA + Acetyl-CoA <=> CoA + 3-Oxo-OPC4-CoA (R07899, EC 2.3.1.16). Catalysed by acetyl-CoA acyltransferase: SAOV_0168.

Name of this pathway: alpha-Linolenic acid metabolism - Staphylococcus aureus subsp. aureus ED133
KEGG pathway sue00592
Class: Metabolism > Lipid metabolism
